One subsystem of iCN718 strain model 470.2122, a genome-scale metabolic model of Acinetobacter baumannii strain 470.2122: 8 reactions and 23 genes.

reaction | equation | compartment | EC | gene rule | PMID
Phenylalanine transaminase | 2-Oxoglutarate + L-Phenylalanine <=> L-Glutamate + Phenylpyruvate | cytosol | 2.6.1.1, 2.6.1.5, 2.6.1.57 | ABAYE0951 or ABAYE3130 or ABAYE3795 | -
Phenylpyruvate:oxygen oxidoreductase (hydroxylating,decarboxylating) | O2 + Phenylpyruvate => 2-Hydroxyphenylacetate + CO2 | cytosol | 1.13.11.27 | ABAYE0064 | -
FLAVO3 | 2-Hydroxyphenylacetate <=> 3-4-Dihydroxyphenylacetate | cytosol | - | ABAYE0129 or ABAYE0435 or ABAYE2606 or ABAYE2614 | -
AOP | L-Phenylalanine <=> 2 Phenylacetamide C8H9NO | cytosol | - | ABAYE0619 | -
Amidase | H2O + 2 Phenylacetamide C8H9NO <=> Ammonium + Phenylacetic acid | cytosol | 3.5.1.11, 3.5.1.4 | ABAYE2422 | -
Phenylacetate-CoA ligase | ATP C10H12N5O13P3 + CoA + Phenylacetic acid <=> AMP C10H12N5O7P + Phenylacetyl-CoA + Diphosphate | cytosol | 6.2.1.30 | ABAYE2366 | -
GCN5 | CoA + Phenylacetylglycine <=> Glycine + Phenylacetyl-CoA | cytosol | - | ABAYE0497 or ABAYE0625 or ABAYE1513 or ABAYE1675 or ABAYE1715 or ABAYE2153 or ABAYE2367 or ABAYE2457 or ABAYE2483 or ABAYE3572 or ABAYE3588 or ABAYE3697 | -
D Amino acid dehydrogenase  phe D | FAD + H2O + D-phenylalanine => FADH2 + Ammonium + Phenylpyruvate | cytosol | - | - | -

Genes: ABAYE0951, ABAYE3130, ABAYE3795, ABAYE0064, ABAYE2422, ABAYE2366, ABAYE0619, ABAYE0129, ABAYE0435, ABAYE2606, ABAYE2614, ABAYE0497, ABAYE0625, ABAYE1513, ABAYE1675, ABAYE1715, ABAYE2153, ABAYE2367, ABAYE2457, ABAYE2483, ABAYE3572, ABAYE3588, ABAYE3697

Subsystem: Phenylalanine metabolism